A KEGG organism pathway
Organism: Tessaracoccus palaemonis (Prokaryotes > Bacteria > Actinomycetota > Tessaracoccus)
Genes are placed on KEGG's reference pathway by orthology. The organism may not use every step.
Only part of this genome's gene assignments is listed here. (part 5 of 5)

## Further reactions
L-Alanine <=> Pyruvate. L-Alanine + NAD+ + H2O <=> Pyruvate + Ammonia + NADH + H+ (R00396, EC 1.4.1.1). Catalysed by alanine dehydrogenase: ald (KDB89_12975).
L-Alanine <=> D-Alanine (R00401, EC 5.1.1.1). Catalysed by alanine racemase: alr (KDB89_01090).
2,3-Dihydroxytoluene <=> 2-Hydroxy-6-keto-2,4-heptadienoate. 2,3-Dihydroxytoluene + Oxygen <=> 2-Hydroxy-6-keto-2,4-heptadienoate (R04089, EC 1.13.11.2). Catalysed by catechol 2,3-dioxygenase: KDB89_12800.
Indole <=> L-Tryptophan. L-Serine + Indole <=> L-Tryptophan + H2O (R00674, EC 4.2.1.20). Catalysed by tryptophan synthase alpha chain: trpA; tryptophan synthase beta chain: trpB.
Pyridoxal phosphate <=> Pyridoxamine phosphate. Pyridoxamine phosphate + H2O + Oxygen <=> Pyridoxal phosphate + Ammonia + Hydrogen peroxide (R00277, EC 1.4.3.5). Catalysed by pyridoxamine 5'-phosphate oxidase: pdxH.
Pyridoxamine phosphate <=> Pyridoxamine. ATP + Pyridoxamine <=> ADP + Pyridoxamine phosphate (R02493, EC 2.7.1.35). Catalysed by pyridoxine kinase: pdxY.
D-Gluconic acid <=> 6-Phospho-D-gluconate. ATP + D-Gluconic acid <=> ADP + 6-Phospho-D-gluconate (R01737, EC 2.7.1.12). Catalysed by gluconokinase: KDB89_00490.
O-Phospho-L-serine <=> L-Cysteine. O-Phospho-L-serine + Hydrogen sulfide <=> L-Cysteine + Orthophosphate (R07274, EC 2.5.1.47). Catalysed by cysteine synthase: cysK.
Tryptamine <=> Indole-3-acetaldehyde. Tryptamine + H2O + Oxygen <=> Indole-3-acetaldehyde + Ammonia + Hydrogen peroxide (R02173, EC 1.4.3.4). Catalysed by monoamine oxidase: KDB89_11905.
Androstenedione <=> Androsta-1,4-diene-3,17-dione. Androstenedione + Acceptor <=> Androsta-1,4-diene-3,17-dione + Reduced acceptor (R09884, EC 1.3.99.4). Catalysed by 3-oxosteroid 1-dehydrogenase: KDB89_05585.
Thymidine <=> dTMP. ATP + Thymidine <=> ADP + dTMP (R01567, EC 2.7.1.21). Catalysed by thymidine kinase: KDB89_07725.
Thymidine <=> dTMP. dTMP + H2O <=> Thymidine + Orthophosphate (R01569, EC 3.1.3.5). Catalysed by 5'-nucleotidase: KDB89_00855.
Biotin <=> Biotinyl-5'-AMP. ATP + Biotin <=> Diphosphate + Biotinyl-5'-AMP (R01074, EC 6.3.4.15). Catalysed by BirA family transcriptional regulator, biotin operon repressor / biotin---[acetyl-CoA-carboxylase] ligase: KDB89_04175.
Biotinyl-5'-AMP <=> Holo-[carboxylase]. Biotinyl-5'-AMP + Apo-[carboxylase] <=> AMP + Holo-[carboxylase] (R05145, EC 6.3.4.15). Catalysed by BirA family transcriptional regulator, biotin operon repressor / biotin---[acetyl-CoA-carboxylase] ligase: KDB89_04175.
ADP-glucose <=> alpha-Maltose 1-phosphate. ADP-glucose + D-Glucose 1-phosphate <=> ADP + alpha-Maltose 1-phosphate (R11530, EC 2.4.1.342). Catalysed by alpha-maltose-1-phosphate synthase: glgA (KDB89_03510).
alpha-Maltose 1-phosphate <=> Amylose. alpha-Maltose 1-phosphate + Amylose(n) <=> Orthophosphate + Amylose(n+2) (R09994, EC 2.4.99.16). Catalysed by starch synthase (maltosyl-transferring): KDB89_06465.
Maltose <=> D-Glucose. Maltose + H2O <=> 2 D-Glucose (R00028, EC 3.2.1.20). Catalysed by alpha-glucosidase: KDB89_11025.
Maltose <=> D-Glucose. Maltose + Orthophosphate <=> D-Glucose + beta-D-Glucose 1-phosphate (R01555, EC 2.4.1.8). Catalysed by maltose phosphorylase: KDB89_12495.
Maltose <=> D-Glucose. Amylose + n D-Glucose <=> n Maltose (R05196, EC 2.4.1.25). Catalysed by 4-alpha-glucanotransferase: malQ.
Maltose <=> alpha-Maltose 1-phosphate. ATP + Maltose <=> ADP + alpha-Maltose 1-phosphate (R09945, EC 2.7.1.175). Catalysed by maltokinase: KDB89_06460.
4a-Hydroxytetrahydrobiopterin <=> Dihydrobiopterin. 4a-Hydroxytetrahydrobiopterin <=> Dihydrobiopterin + H2O (R04734, EC 4.2.1.96). Catalysed by 4a-hydroxytetrahydrobiopterin dehydratase: KDB89_13870.
Tetrahydrobiopterin <=> 7,8-Dihydrobiopterin. Tetrahydrobiopterin + NADP+ <=> 7,8-Dihydrobiopterin + NADPH + H+ (R11765, EC 1.5.1.3). Catalysed by dihydrofolate reductase: KDB89_04420.
Naringenin 7-O-beta-D-glucoside <=> Naringin. Naringin + H2O <=> Naringenin 7-O-beta-D-glucoside + beta-L-Rhamnose (R13064, EC 3.2.1.40). Catalysed by alpha-L-rhamnosidase: KDB89_04445, KDB89_04870.
Naringenin <=> Naringenin 7-O-beta-D-glucoside. Naringenin 7-O-beta-D-glucoside + H2O <=> Naringenin + beta-D-Glucose (R13081, EC 3.2.1.21). Catalysed by beta-glucosidase: KDB89_12840; beta-glucosidase: KDB89_04440, KDB89_08550.
Tyramine <=> 4-Hydroxyphenylacetaldehyde. Tyramine + H2O + Oxygen <=> 4-Hydroxyphenylacetaldehyde + Ammonia + Hydrogen peroxide (R02382, EC 1.4.3.4). Catalysed by monoamine oxidase: KDB89_11905.
(S)-4-Hydroxymandelonitrile <=> Dhurrin. Dhurrin + H2O <=> (S)-4-Hydroxymandelonitrile + beta-D-Glucose (R10035, EC 3.2.1.21). Catalysed by beta-glucosidase: KDB89_12840; beta-glucosidase: KDB89_04440, KDB89_08550.
Reduced FMN <=> FMN. Reduced FMN + NADP+ <=> FMN + NADPH + H+ (R05706, EC 1.5.1.38). Catalysed by FMN reductase: KDB89_13055.
Dopamine <=> 3,4-Dihydroxyphenylacetaldehyde. Dopamine + H2O + Oxygen <=> 3,4-Dihydroxyphenylacetaldehyde + Ammonia + Hydrogen peroxide (R04300, EC 1.4.3.4). Catalysed by monoamine oxidase: KDB89_11905.
3-Methoxytyramine <=> 3-Methoxy-4-hydroxyphenylacetaldehyde. 3-Methoxytyramine + H2O + Oxygen <=> 3-Methoxy-4-hydroxyphenylacetaldehyde + Hydrogen peroxide + Ammonia (R04890, EC 1.4.3.4). Catalysed by monoamine oxidase: KDB89_11905.
Propanoate <=> Propanoyl-CoA. ATP + Propanoate + CoA <=> AMP + Diphosphate + Propanoyl-CoA (R00925, EC 6.2.1.1). Catalysed by acetyl-CoA synthetase: KDB89_04120.
Propanoate <=> Propanoyl phosphate. ATP + Propanoate <=> ADP + Propanoyl phosphate (R01353, EC 2.7.2.1). Catalysed by acetate kinase: KDB89_00665.
D-Tagatose 6-phosphate <=> D-Tagatose 1,6-bisphosphate. D-Tagatose 6-phosphate + ATP <=> D-Tagatose 1,6-bisphosphate + ADP (R03236, EC 2.7.1.11). Catalysed by 6-phosphofructokinase 1: KDB89_08115; ATP-dependent phosphofructokinase / diphosphate-dependent phosphofructokinase: KDB89_12540.
D-Tagatose 6-phosphate <=> D-Tagatose 1,6-bisphosphate. CTP + D-Tagatose 6-phosphate <=> CDP + D-Tagatose 1,6-bisphosphate (R03237, EC 2.7.1.11). Catalysed by 6-phosphofructokinase 1: KDB89_08115.
D-Tagatose 6-phosphate <=> D-Tagatose 1,6-bisphosphate. UTP + D-Tagatose 6-phosphate <=> UDP + D-Tagatose 1,6-bisphosphate (R03238, EC 2.7.1.11). Catalysed by 6-phosphofructokinase 1: KDB89_08115.
D-Tagatose 6-phosphate <=> D-Tagatose 1,6-bisphosphate. ITP + D-Tagatose 6-phosphate <=> IDP + D-Tagatose 1,6-bisphosphate (R03239, EC 2.7.1.11). Catalysed by 6-phosphofructokinase 1: KDB89_08115.
Glycerone <=> Glycerone phosphate. Phosphoenolpyruvate + Glycerone <=> Pyruvate + Glycerone phosphate (R01012, EC 2.7.1.121). Catalysed by phosphoenolpyruvate---glycerone phosphotransferase subunit DhaK: dhaK (KDB89_11390); phosphoenolpyruvate---glycerone phosphotransferase subunit DhaL: dhaL (KDB89_10790), dhaL (KDB89_11395); phosphoenolpyruvate---glycerone phosphotransferase subunit DhaM: dhaM (KDB89_11400).
L-Noradrenaline <=> 3,4-Dihydroxymandelaldehyde. L-Noradrenaline + H2O + Oxygen <=> 3,4-Dihydroxymandelaldehyde + Ammonia + Hydrogen peroxide (R02532, EC 1.4.3.4). Catalysed by monoamine oxidase: KDB89_11905.
3,4-Dihydroxymandelaldehyde <=> L-Adrenaline. L-Adrenaline + H2O + Oxygen <=> 3,4-Dihydroxymandelaldehyde + Methylamine + Hydrogen peroxide (R02919, EC 1.4.3.4). Catalysed by monoamine oxidase: KDB89_11905.
L-Metanephrine <=> 3-Methoxy-4-hydroxyphenylglycolaldehyde. L-Metanephrine + H2O + Oxygen <=> 3-Methoxy-4-hydroxyphenylglycolaldehyde + Hydrogen peroxide + Methylamine (R04894, EC 1.4.3.4). Catalysed by monoamine oxidase: KDB89_11905.
L-Normetanephrine <=> 3-Methoxy-4-hydroxyphenylglycolaldehyde. L-Normetanephrine + H2O + Oxygen <=> 3-Methoxy-4-hydroxyphenylglycolaldehyde + Ammonia + Hydrogen peroxide (R04893, EC 1.4.3.4). Catalysed by monoamine oxidase: KDB89_11905.
L-Glutamate 5-semialdehyde <=> L-Glutamate. L-Glutamate 5-semialdehyde + NAD+ + H2O <=> L-Glutamate + NADH + H+ (R00245, EC 1.2.1.88). Catalysed by RHH-type transcriptional regulator, proline utilization regulon repressor / proline dehydrogenase / delta 1-pyrroline-5-carboxylate dehydrogenase: KDB89_08880.
D-Galactose <=> D-Tagatose (R13545, EC 5.3.1.4). Catalysed by L-arabinose isomerase: araA.
UDP-L-arabinose <=> UDP-L-arabinofuranose (R09009, EC 5.4.99.9). Catalysed by UDP-galactopyranose mutase: KDB89_01045.
Arabinan <=> L-Arabinose. Arabinan + H2O <=> Arabinan + L-Arabinose (R01762, EC 3.2.1.55). Catalysed by alpha-L-arabinofuranosidase: KDB89_08725, KDB89_11290.
Lactose <=> alpha-D-Glucose + D-Galactose. Lactose + H2O <=> alpha-D-Glucose + D-Galactose (R01678, EC 3.2.1.23). Catalysed by beta-galactosidase: KDB89_09640.
Raffinose <=> Sucrose. Raffinose + H2O <=> D-Galactose + Sucrose (R01103, EC 3.2.1.22). Catalysed by alpha-galactosidase: KDB89_08350.
Melibiose <=> D-Glucose. Melibiose + H2O <=> D-Galactose + D-Glucose (R01101, EC 3.2.1.22). Catalysed by alpha-galactosidase: KDB89_08350.
D-Gal alpha 1->6D-Gal alpha 1->6D-Glucose <=> D-Galactose. D-Gal alpha 1->6D-Gal alpha 1->6D-Glucose + H2O <=> D-Galactose + Melibiose (R05549, EC 3.2.1.22). Catalysed by alpha-galactosidase: KDB89_08350.
Raffinose <=> Stachyose. Stachyose + H2O <=> Raffinose + D-Galactose (R03634, EC 3.2.1.22). Catalysed by alpha-galactosidase: KDB89_08350.
sn-Glycerol 3-phosphate <=> Glycerol. sn-Glycerol 3-phosphate + H2O <=> Glycerol + Orthophosphate (R00841, EC 3.1.3.21). Catalysed by glycerol-1-phosphatase: KDB89_05385.
sn-Glycerol 3-phosphate <=> Glycerone phosphate. sn-Glycerol 3-phosphate + NAD+ <=> Glycerone phosphate + NADH + H+ (R00842, EC 1.1.1.94). Catalysed by glycerol-3-phosphate dehydrogenase (NAD(P)+): KDB89_02920.
sn-Glycerol 3-phosphate <=> Glycerone phosphate. sn-Glycerol 3-phosphate + NADP+ <=> Glycerone phosphate + NADPH + H+ (R00844, EC 1.1.1.94). Catalysed by glycerol-3-phosphate dehydrogenase (NAD(P)+): KDB89_02920.
sn-Glycerol 3-phosphate <=> Glycerol. ATP + Glycerol <=> ADP + sn-Glycerol 3-phosphate (R00847, EC 2.7.1.30). Catalysed by glycerol kinase: glpK (KDB89_00435), KDB89_12890.
sn-Glycerol 3-phosphate <=> Glycerone phosphate. sn-Glycerol 3-phosphate + FAD <=> Glycerone phosphate + FADH2 (R00848, EC 1.1.5.3). Catalysed by glycerol-3-phosphate dehydrogenase: glpA (KDB89_13975), KDB89_14400; glycerol-3-phosphate dehydrogenase subunit B: glpB (KDB89_13970).
Acylglycerone phosphate <=> O-Alkylglycerone phosphate. Acylglycerone phosphate + Long-chain alcohol <=> O-Alkylglycerone phosphate + Long-chain acid anion (R04311, EC 2.5.1.26). Catalysed by alkyldihydroxyacetonephosphate synthase: KDB89_00650.
1,2-Diacyl-sn-glycerol <=> Phosphatidate. ATP + 1,2-Diacyl-sn-glycerol <=> ADP + Phosphatidate (R02240, EC 2.7.1.107). Catalysed by diacylglycerol kinase (ATP): KDB89_05490.
N-Acetyl-D-glucosamine 6-phosphate <=> D-Glucosamine 6-phosphate. N-Acetyl-D-glucosamine 6-phosphate + H2O <=> D-Glucosamine 6-phosphate + Acetate (R02059, EC 3.5.1.25). Catalysed by N-acetylglucosamine-6-phosphate deacetylase: KDB89_02560.
Ethylene glycol <=> Glycolaldehyde. Ethylene glycol + NAD+ <=> Glycolaldehyde + NADH + H+ (R01781, EC 1.1.1.77). Catalysed by lactaldehyde reductase: fucO (KDB89_01815).
Lactosylceramide <=> Globotriaosylceramide. H2O + Globotriaosylceramide <=> D-Galactose + Lactosylceramide (R05961, EC 3.2.1.22). Catalysed by alpha-galactosidase: KDB89_08350.
Globotriaosylceramide <=> Globoside. H2O + Globoside <=> N-Acetyl-D-galactosamine + Globotriaosylceramide (R05963, EC 3.2.1.52). Catalysed by hexosaminidase: KDB89_06600.
GM3 <=> GM2. GM2 + H2O <=> GM3 + N-Acetyl-D-galactosamine (R06004, EC 3.2.1.52). Catalysed by hexosaminidase: KDB89_06600.
CDP-diacylglycerol <=> Phosphatidylglycerophosphate. CDP-diacylglycerol + sn-Glycerol 3-phosphate <=> CMP + Phosphatidylglycerophosphate (R01801, EC 2.7.8.5). Catalysed by CDP-diacylglycerol---glycerol-3-phosphate 3-phosphatidyltransferase: pgsA (KDB89_05665).
CDP-diacylglycerol + Phosphatidylglycerol <=> Cardiolipin. Phosphatidylglycerol + CDP-diacylglycerol <=> Cardiolipin + CMP (R02030, EC 2.7.8.41). Catalysed by cardiolipin synthase (CMP-forming): KDB89_07575.
D-Glucose 6-phosphate <=> D-Glucose. ATP + D-Glucose <=> ADP + D-Glucose 6-phosphate (R00299, EC 2.7.1.2). Catalysed by glucokinase: KDB89_00945.
D-Glucose 6-phosphate <=> D-Fructose 6-phosphate (R00771, EC 5.3.1.9). Catalysed by glucose-6-phosphate isomerase: pgi.
Lactosylceramide <=> Glucosylceramide. Lactosylceramide + H2O <=> Glucosylceramide + D-Galactose (R03355, EC 3.2.1.23). Catalysed by beta-galactosidase: KDB89_09640.
Lactosylceramide sulfate <=> Gangliotriaosylceramide-II3 sulfate. Gangliotriaosylceramide-II3 sulfate + H2O <=> Lactosylceramide sulfate + N-Acetyl-D-galactosamine (R12963, EC 3.2.1.52). Catalysed by hexosaminidase: KDB89_06600.
Cys-Gly <=> Glycine + L-Cysteine. Cys-Gly + H2O <=> L-Cysteine + Glycine (R00899, EC 3.4.11.1, 3.4.11.2). Catalysed by leucyl aminopeptidase: KDB89_09830, KDB89_14245; aminopeptidase N: pepN (KDB89_04715), pepN (KDB89_11205).
R-S-Cysteinylglycine <=> S-Substituted L-cysteine. R-S-Cysteinylglycine + H2O <=> S-Substituted L-cysteine + Glycine (R04951, EC 3.4.11.1, 3.4.11.2). Catalysed by leucyl aminopeptidase: KDB89_09830, KDB89_14245; aminopeptidase N: pepN.
L-Fucose <=> L-Fuculose (R03163, EC 5.3.1.25, 5.3.1.3). Catalysed by L-fucose/D-arabinose isomerase: KDB89_02110.
Nitroalkane <=> Nitrite. Ethylnitronate + Oxygen + Reduced FMN <=> Acetaldehyde + Nitrite + FMN + H2O (R00025, EC 1.13.12.16). Catalysed by nitronate monooxygenase: KDB89_11135.
ITP <=> IMP. ITP + H2O <=> IMP + Diphosphate (R00720, EC 3.6.1.66). Catalysed by XTP/dITP diphosphohydrolase: rdgB.
ITP <=> IDP. ATP + IDP <=> ADP + ITP (R00722, EC 2.7.4.6). Catalysed by nucleoside-diphosphate kinase: ndk.
Ethanol <=> Acetaldehyde. Ethanol + NADP+ <=> Acetaldehyde + NADPH + H+ (R00746, EC 1.1.1.2). Catalysed by alcohol dehydrogenase (NADP+): KDB89_13400.
Dolichyl phosphate D-mannose <=> GDP-mannose + Dolichyl phosphate. GDP-mannose + Dolichyl phosphate <=> GDP + Dolichyl phosphate D-mannose (R01009, EC 2.4.1.83). Catalysed by dolichol-phosphate mannosyltransferase: KDB89_07450.
D-Ribose <=> D-Ribose 5-phosphate. ATP + D-Ribose <=> ADP + D-Ribose 5-phosphate (R01051, EC 2.7.1.15). Catalysed by ribokinase: KDB89_12895.
D-Xylose <=> D-Xylulose (R01432, EC 5.3.1.5). Catalysed by xylose isomerase: xylA.
Cob(I)alamin <=> Cobamide coenzyme. ATP + Cob(I)alamin <=> Triphosphate + Cobamide coenzyme (R01492, EC 2.5.1.17). Catalysed by cob(I)alamin adenosyltransferase: KDB89_06385; cob(I)alamin adenosyltransferase: cobO.
Deoxycytidine <=> dCMP. dCMP + H2O <=> Deoxycytidine + Orthophosphate (R01664, EC 3.1.3.5). Catalysed by 5'-nucleotidase: KDB89_00855.
Pyridoxal <=> Pyridoxamine. Pyridoxamine + H2O + Oxygen <=> Pyridoxal + Ammonia + Hydrogen peroxide (R01710, EC 1.4.3.5). Catalysed by pyridoxamine 5'-phosphate oxidase: pdxH.
Pyridoxal <=> Pyridoxine. Pyridoxine + Oxygen <=> Pyridoxal + Hydrogen peroxide (R01711, EC 1.4.3.5). Catalysed by pyridoxamine 5'-phosphate oxidase: pdxH.
O-Acetyl-L-homoserine <=> L-Homoserine. Acetyl-CoA + L-Homoserine <=> CoA + O-Acetyl-L-homoserine (R01776, EC 2.3.1.31). Catalysed by homoserine O-acetyltransferase/O-succinyltransferase: KDB89_07425.
O-Acetyl-L-homoserine <=> L-Homocysteine. O-Acetyl-L-homoserine + Thiosulfate + Thioredoxin + H+ <=> L-Homocysteine + Sulfite + Thioredoxin disulfide + Acetate (R02026). Catalysed by cystathionine gamma-synthase: KDB89_02380.
N-Methylhistamine <=> Methylimidazole acetaldehyde. N-Methylhistamine + H2O + Oxygen <=> Methylimidazole acetaldehyde + Ammonia + Hydrogen peroxide (R04674, EC 1.4.3.4). Catalysed by monoamine oxidase: KDB89_11905.
Mannitol <=> D-Mannitol 1-phosphate. D-Mannitol 1-phosphate + H2O <=> Mannitol + Orthophosphate (R02167, EC 3.1.3.22). Catalysed by mannitol-1-/sugar-/sorbitol-6-phosphatase: KDB89_07175, KDB89_12750.
Propane-1,2-diol <=> (S)-Lactaldehyde. Propane-1,2-diol + NAD+ <=> (S)-Lactaldehyde + NADH + H+ (R02257, EC 1.1.1.77). Catalysed by lactaldehyde reductase: fucO.
Nicotinamide-beta-riboside <=> Nicotinamide. Nicotinamide-beta-riboside + Orthophosphate <=> Nicotinamide + alpha-D-Ribose 1-phosphate (R02294, EC 2.4.2.1). Catalysed by purine-nucleoside phosphorylase: KDB89_04110; purine-nucleoside phosphorylase: KDB89_10570.
Nicotinamide-beta-riboside <=> Nicotinamide D-ribonucleotide. Nicotinamide D-ribonucleotide + H2O <=> Nicotinamide-beta-riboside + Orthophosphate (R02323, EC 3.1.3.5). Catalysed by 5'-nucleotidase: KDB89_00855.
Nicotinamide D-ribonucleotide <=> NAD+. NAD+ + H2O <=> AMP + Nicotinamide D-ribonucleotide (R00103, EC 3.6.1.22). Catalysed by NAD+ diphosphatase: nudC.
Nicotinamide D-ribonucleotide <=> NAD+. ATP + Nicotinamide D-ribonucleotide <=> Diphosphate + NAD+ (R00137, EC 2.7.7.18). Catalysed by nicotinate-nucleotide adenylyltransferase: nadD.
Nicotinamide D-ribonucleotide <=> Nicotinate D-ribonucleotide. Nicotinamide D-ribonucleotide + H2O <=> Nicotinate D-ribonucleotide + Ammonia (R02322, EC 3.5.1.42). Catalysed by nicotinamide-nucleotide amidase: KDB89_05670.
Propane-1,2-diol <=> Propanal. Propane-1,2-diol <=> Propanal + H2O (R02376, EC 4.2.1.28). Catalysed by propanediol dehydratase large subunit: KDB89_01895; propanediol dehydratase medium subunit: KDB89_01900; propanediol dehydratase small subunit: KDB89_01905.
L-Rhamnose <=> L-Rhamnulose (R02437, EC 5.3.1.14). Catalysed by L-rhamnose isomerase / sugar isomerase: rhaI (KDB89_00345).
L-Rhamnulose <=> L-Rhamnulose 1-phosphate. ATP + L-Rhamnulose <=> ADP + L-Rhamnulose 1-phosphate (R03014, EC 2.7.1.5). Catalysed by rhamnulokinase: KDB89_00340, KDB89_02115.
Deoxycytidine <=> Deoxyuridine. Deoxycytidine + H2O <=> Deoxyuridine + Ammonia (R02485, EC 3.5.4.5). Catalysed by cytidine deaminase: KDB89_04045.
Deoxyuridine <=> dUMP. ATP + Deoxyuridine <=> ADP + dUMP (R02099, EC 2.7.1.21). Catalysed by thymidine kinase: KDB89_07725.
Deoxyuridine <=> dUMP. dUMP + H2O <=> Deoxyuridine + Orthophosphate (R02102, EC 3.1.3.5). Catalysed by 5'-nucleotidase: KDB89_00855.
Deoxyuridine <=> Uracil. Deoxyuridine + Orthophosphate <=> Uracil + 2-Deoxy-D-ribose 1-phosphate (R02484, EC 2.4.2.3, 2.4.2.1). Catalysed by uridine phosphorylase: udp; purine-nucleoside phosphorylase: KDB89_04110; purine-nucleoside phosphorylase: KDB89_10570.
(R)-S-Lactoylglutathione <=> Methylglyoxal. (R)-S-Lactoylglutathione <=> Glutathione + Methylglyoxal (R02530, EC 4.4.1.5). Catalysed by lactoylglutathione lyase: KDB89_14275.
beta-D-Fructose 6-phosphate <=> alpha-D-Glucose 6-phosphate. alpha-D-Glucose 6-phosphate <=> beta-D-Fructose 6-phosphate (R02740, EC 5.3.1.9). Catalysed by glucose-6-phosphate isomerase: pgi.
2-Deoxy-D-ribose 5-phosphate <=> D-Glyceraldehyde 3-phosphate. 2-Deoxy-D-ribose 5-phosphate <=> D-Glyceraldehyde 3-phosphate + Acetaldehyde (R01066, EC 4.1.2.4). Catalysed by deoxyribose-phosphate aldolase: deoC (KDB89_01660).
2-Deoxy-D-ribose 5-phosphate <=> Deoxyribose. 2-Deoxy-D-ribose 5-phosphate + ADP <=> Deoxyribose + ATP (R02750, EC 2.7.1.15). Catalysed by ribokinase: KDB89_12895.
3-Oxoacyl-[acyl-carrier protein] <=> (3R)-3-Hydroxyacyl-[acyl-carrier protein]. (3R)-3-Hydroxyacyl-[acyl-carrier protein] + NADP+ <=> 3-Oxoacyl-[acyl-carrier protein] + NADPH + H+ (R02767, EC 1.1.1.100). Catalysed by 3-oxoacyl-[acyl-carrier protein] reductase: fabG, KDB89_11345.
UDP-N-acetylmuramoyl-L-alanine <=> UDP-N-acetylmuramoyl-L-alanyl-D-glutamate. ATP + UDP-N-acetylmuramoyl-L-alanine + D-Glutamate <=> ADP + Orthophosphate + UDP-N-acetylmuramoyl-L-alanyl-D-glutamate (R02783, EC 6.3.2.9). Catalysed by UDP-N-acetylmuramoylalanine--D-glutamate ligase: murD (KDB89_09515).
UDP-N-acetylmuramoyl-L-alanyl-gamma-D-glutamyl-L-lysine <=> UDPMurNAc(oyl-L-Ala-D-gamma-Glu-L-Lys-D-Ala-D-Ala). ATP + UDP-N-acetylmuramoyl-L-alanyl-gamma-D-glutamyl-L-lysine + D-Alanyl-D-alanine <=> ADP + Orthophosphate + UDPMurNAc(oyl-L-Ala-D-gamma-Glu-L-Lys-D-Ala-D-Ala) (R04573, EC 6.3.2.10). Catalysed by UDP-N-acetylmuramoyl-tripeptide--D-alanyl-D-alanine ligase: KDB89_09525.
UDPMurNAc(oyl-L-Ala-D-gamma-Glu-L-Lys-D-Ala-D-Ala) <=> MurAc(oyl-L-Ala-D-gamma-Glu-L-Lys-D-Ala-D-Ala)-diphospho-undecaprenol. UDPMurNAc(oyl-L-Ala-D-gamma-Glu-L-Lys-D-Ala-D-Ala) + di-trans,poly-cis-Undecaprenyl phosphate <=> UMP + MurAc(oyl-L-Ala-D-gamma-Glu-L-Lys-D-Ala-D-Ala)-diphospho-undecaprenol (R05629, EC 2.7.8.13). Catalysed by phospho-N-acetylmuramoyl-pentapeptide-transferase: mraY.
MurAc(oyl-L-Ala-D-gamma-Glu-L-Lys-D-Ala-D-Ala)-diphospho-undecaprenol <=> Undecaprenyl-diphospho-N-acetylmuramoyl-(N-acetylglucosamine)-L-alanyl-gamma-D-glutamyl-L-lysyl-D-alanyl-D-alanine. MurAc(oyl-L-Ala-D-gamma-Glu-L-Lys-D-Ala-D-Ala)-diphospho-undecaprenol + UDP-N-acetyl-alpha-D-glucosamine <=> Undecaprenyl-diphospho-N-acetylmuramoyl-(N-acetylglucosamine)-L-alanyl-gamma-D-glutamyl-L-lysyl-D-alanyl-D-alanine + UDP (R05662, EC 2.4.1.227). Catalysed by UDP-N-acetylglucosamine--N-acetylmuramyl-(pentapeptide) pyrophosphoryl-undecaprenol N-acetylglucosamine transferase: murG.
XTP <=> Xanthosine 5'-phosphate. XTP + H2O <=> Xanthosine 5'-phosphate + Diphosphate (R02720, EC 3.6.1.66). Catalysed by XTP/dITP diphosphohydrolase: rdgB.
5-Hydroxyindoleacetaldehyde <=> Serotonin. Serotonin + H2O + Oxygen <=> 5-Hydroxyindoleacetaldehyde + Ammonia + Hydrogen peroxide (R02908, EC 1.4.3.4). Catalysed by monoamine oxidase: KDB89_11905.
Pantetheine <=> Pantetheine 4'-phosphate. ATP + Pantetheine <=> ADP + Pantetheine 4'-phosphate (R02971, EC 2.7.1.33). Catalysed by type I pantothenate kinase: coaA.
3-Mercaptolactate <=> Mercaptopyruvate. 3-Mercaptolactate + NAD+ <=> Mercaptopyruvate + NADH + H+ (R03104, EC 1.1.1.27). Catalysed by L-lactate dehydrogenase: KDB89_01765.
UDP-N-acetylmuramoyl-L-alanine <=> UDP-N-acetylmuramate. ATP + UDP-N-acetylmuramate + L-Alanine <=> ADP + Orthophosphate + UDP-N-acetylmuramoyl-L-alanine (R03193, EC 6.3.2.8). Catalysed by UDP-N-acetylmuramate--alanine ligase: murC (KDB89_09500).
O-Acetyl-L-homoserine <=> L-Cystathionine. O-Acetyl-L-homoserine + L-Cysteine <=> L-Cystathionine + Acetate (R03217, EC 2.5.1.48). Catalysed by cystathionine gamma-synthase: KDB89_02380.
Carbamate <=> Carbamoyl phosphate. ATP + Carbamate <=> ADP + Carbamoyl phosphate (R01395, EC 6.3.5.5). Catalysed by carbamoyl-phosphate synthase large subunit: carB; carbamoyl-phosphate synthase small subunit: carA.
D-Allose 6-phosphate <=> D-Allulose 6-phosphate (R09030, EC 5.3.1.6). Catalysed by ribose 5-phosphate isomerase B: KDB89_04755, rpiB, KDB89_12290.
L-Selenocysteine <=> L-Alanine + Hydrogen selenide. L-Selenocysteine + Reduced acceptor <=> Hydrogen selenide + L-Alanine + Acceptor (R03599, EC 4.4.1.16). Catalysed by cysteine desulfurase / selenocysteine lyase: KDB89_09205.
Glutaminyl-tRNA <=> L-Glutamine. ATP + L-Glutamine + tRNA(Gln) <=> AMP + Diphosphate + Glutaminyl-tRNA (R03652, EC 6.1.1.18). Catalysed by glutaminyl-tRNA synthetase: KDB89_10415.
Aminoacetone <=> Methylglyoxal. Aminoacetone + H2O + Oxygen <=> Methylglyoxal + Ammonia + Hydrogen peroxide (R02529, EC 1.4.3.4). Catalysed by monoamine oxidase: KDB89_11905.
Phylloquinone <=> Phylloquinol. Phylloquinone + NADH + H+ <=> Phylloquinol + NAD+ (R03816, EC 1.6.5.2). Catalysed by NAD(P)H dehydrogenase (quinone): KDB89_01775, KDB89_08030.
Glutaminyl-tRNA <=> L-Glutamyl-tRNA(Gln). Glutaminyl-tRNA + L-Glutamate + Orthophosphate + ADP <=> L-Glutamyl-tRNA(Gln) + L-Glutamine + ATP + H2O (R03905, EC 6.3.5.7). Catalysed by aspartyl-tRNA(Asn)/glutamyl-tRNA(Gln) amidotransferase subunit A: gatA (KDB89_06500); aspartyl-tRNA(Asn)/glutamyl-tRNA(Gln) amidotransferase subunit B: gatB (KDB89_06505); aspartyl-tRNA(Asn)/glutamyl-tRNA(Gln) amidotransferase subunit C: gatC (KDB89_06495).
Globoside <=> alpha-D-Galactosyl-(1->4)-beta-D-galactosyl-(1->4)-beta-D-glucosyl-(1<->1)-ceramide. alpha-D-Galactosyl-(1->4)-beta-D-galactosyl-(1->4)-beta-D-glucosyl-(1<->1)-ceramide + N-Acetyl-D-galactosamine <=> Globoside + H2O (R04184, EC 3.2.1.52). Catalysed by hexosaminidase: KDB89_06600.
alpha-D-Galactosyl-(1->4)-beta-D-galactosyl-(1->4)-beta-D-glucosyl-(1<->1)-ceramide <=> Lactosylceramide. alpha-D-Galactosyl-(1->4)-beta-D-galactosyl-(1->4)-beta-D-glucosyl-(1<->1)-ceramide + H2O <=> D-Galactose + Lactosylceramide (R03618, EC 3.2.1.22). Catalysed by alpha-galactosidase: KDB89_08350.
N-Acetyl-D-galactosaminyl-(N-acetylneuraminyl)-D-galactosyl-D-glucosylceramide <=> GM3. N-Acetyl-D-galactosaminyl-(N-acetylneuraminyl)-D-galactosyl-D-glucosylceramide + H2O <=> GM3 + N-Acetyl-D-galactosamine (R04586, EC 3.2.1.52). Catalysed by hexosaminidase: KDB89_06600.
Phenylpropanoate <=> cis-3-(Carboxy-ethyl)-3,5-cyclo-hexadiene-1,2-diol. Phenylpropanoate + Oxygen + NADH + H+ <=> cis-3-(Carboxy-ethyl)-3,5-cyclo-hexadiene-1,2-diol + NAD+ (R06782, EC 1.14.12.19). Catalysed by 3-phenylpropionate/trans-cinnamate dioxygenase ferredoxin reductase component: KDB89_14180.
5-Hydroxykynurenamine <=> 4,6-Dihydroxyquinoline. 5-Hydroxykynurenamine + H2O + Oxygen <=> 4,6-Dihydroxyquinoline + Ammonia + Hydrogen peroxide + H2O (R04908, EC 1.4.3.4). Catalysed by monoamine oxidase: KDB89_11905.
L-Selenocysteine <=> L-Selenocystathionine. O-Phosphorylhomoserine + L-Selenocysteine <=> L-Selenocystathionine + Orthophosphate (R04944, EC 2.5.1.48). Catalysed by cystathionine gamma-synthase: KDB89_02380.
L-Selenocystathionine <=> Selenohomocysteine. L-Selenocystathionine + H2O <=> Selenohomocysteine + Ammonia + Pyruvate (R04941, EC 4.4.1.13). Catalysed by cysteine-S-conjugate beta-lyase: KDB89_01615.
Selenohomocysteine <=> L-Selenomethionine. Selenohomocysteine + 5-Methyltetrahydropteroyltri-L-glutamate <=> L-Selenomethionine + Tetrahydropteroyltri-L-glutamate (R09365, EC 2.1.1.13). Catalysed by 5-methyltetrahydrofolate--homocysteine methyltransferase: metH.
L-Selenomethionine <=> Selenomethionyl-tRNA(Met). ATP + L-Selenomethionine + tRNA(Met) <=> AMP + Diphosphate + Selenomethionyl-tRNA(Met) (R04773, EC 6.1.1.10). Catalysed by methionyl-tRNA synthetase: metG (KDB89_04085).
L-Selenocysteine <=> L-Selenocystathionine. O-Succinyl-L-homoserine + L-Selenocysteine <=> L-Selenocystathionine + Succinate (R04946, EC 2.5.1.48). Catalysed by cystathionine gamma-synthase: KDB89_02380.
GA2 <=> Lactosylceramide. GA2 + H2O <=> Lactosylceramide + N-Acetyl-D-galactosamine (R03492, EC 3.2.1.52). Catalysed by hexosaminidase: KDB89_06600.
4-Chlorocatechol <=> 5-Chloro-2-hydroxymuconic semialdehyde. 4-Chlorocatechol + Oxygen <=> 5-Chloro-2-hydroxymuconic semialdehyde (R05406, EC 1.13.11.2). Catalysed by catechol 2,3-dioxygenase: KDB89_12800.
Cobalt-precorrin 3 <=> Cobalt-precorrin 4. Cobalt-precorrin 3 + S-Adenosyl-L-methionine <=> Cobalt-precorrin 4 + S-Adenosyl-L-homocysteine (R05809, EC 2.1.1.131). Catalysed by cobalt-precorrin 5A hydrolase / cobalt-factor III methyltransferase / precorrin-3B C17-methyltransferase: cobJ.
D-Sorbitol <=> Sorbitol 6-phosphate. Protein N(pi)-phospho-L-histidine + D-Sorbitol <=> Protein histidine + Sorbitol 6-phosphate (R05820, EC 2.7.1.198). Catalysed by glucitol/sorbitol PTS system EIIA component: KDB89_02895; glucitol/sorbitol PTS system EIIB component: KDB89_02900; glucitol/sorbitol PTS system EIIC component: KDB89_02905.
Sorbitol 6-phosphate <=> D-Fructose 6-phosphate. Sorbitol 6-phosphate + NAD+ <=> D-Fructose 6-phosphate + NADH + H+ (R07133, EC 1.1.1.140). Catalysed by sorbitol-6-phosphate 2-dehydrogenase: KDB89_02250.
L-Allothreonine <=> Glycine. L-Allothreonine <=> Glycine + Acetaldehyde (R06171, EC 4.1.2.48). Catalysed by threonine aldolase: KDB89_09670.
(R)-Lipoate <=> Lipoyl-AMP. ATP + (R)-Lipoate <=> Diphosphate + Lipoyl-AMP (R07770, EC 6.3.1.20). Catalysed by lipoate---protein ligase: KDB89_02200.
1D-chiro-Inositol <=> 1-Keto-D-chiro-inositol. 1D-chiro-Inositol + NAD+ <=> 1-Keto-D-chiro-inositol + NADH + H+ (R09951, EC 1.1.1.369). Catalysed by myo-inositol 2-dehydrogenase / D-chiro-inositol 1-dehydrogenase: KDB89_08095, KDB89_14115, KDB89_14125, iolG.
Linamarin <=> Acetone cyanohydrin. Linamarin + H2O <=> Acetone cyanohydrin + beta-D-Glucose (R10040, EC 3.2.1.21). Catalysed by beta-glucosidase: KDB89_12840; beta-glucosidase: KDB89_04440, KDB89_08550.
(S)-2-Aminobutanoate <=> 2-Oxobutanoate. (S)-2-Aminobutanoate + 2-Oxoglutarate <=> 2-Oxobutanoate + L-Glutamate (R10991, EC 2.6.1.42). Catalysed by branched-chain amino acid aminotransferase: KDB89_13065.
(R)-Lipoate <=> Enzyme N6-(lipoyl)lysine. ATP + (R)-Lipoate + [Lipoyl-carrier protein]-L-lysine <=> Protein N6-(lipoyl)lysine + AMP + Diphosphate (R11143, EC 6.3.1.20). Catalysed by lipoate---protein ligase: KDB89_02200.
Isomaltose <=> D-Glucose. Isomaltose + H2O <=> alpha-D-Glucose + D-Glucose (R01718, EC 3.2.1.10). Catalysed by oligo-1,6-glucosidase: KDB89_09160.
(R)-Lipoate <=> Lipoylprotein. ATP + (R)-Lipoate + Glycine cleavage system H <=> Lipoylprotein + AMP + Diphosphate (R12433, EC 6.3.1.20). Catalysed by lipoate---protein ligase: KDB89_02200.
Dihydrolipoate <=> Dihydrolipoyl-AMP. ATP + Dihydrolipoate <=> Dihydrolipoyl-AMP + Diphosphate (R12434). Catalysed by lipoate---protein ligase: KDB89_02200.
Daidzin <=> Daidzein. Daidzin + H2O <=> Daidzein + beta-D-Glucose (R13051, EC 3.2.1.21). Catalysed by beta-glucosidase: KDB89_12840; beta-glucosidase: KDB89_04440, KDB89_08550.
Acyl-[acyl-carrier protein] + Malonyl-[acyl-carrier protein] <=> 3-Oxoacyl-[acyl-carrier protein] + CO2 + Acyl-carrier protein (R02768, EC 2.3.1.179). Catalysed by 3-oxoacyl-[acyl-carrier-protein] synthase II: KDB89_08155.

## Other genes on the map
atpB (KDB89_06340): F-type H+-transporting ATPase subunit a [K02108]
KDB89_06350: F0F1 ATP synthase subunit B [K02109]
atpE (KDB89_06345): F-type H+-transporting ATPase subunit c [K02110]
atpA (KDB89_06360): F0F1 ATP synthase subunit alpha [K02111; EC 7.1.2.2, 7.2.2.1]
atpD (KDB89_06370): F0F1 ATP synthase subunit beta [K02112; EC 7.1.2.2, 7.2.2.1]
ctaD (KDB89_09785): cytochrome c oxidase subunit I [K02274; EC 7.1.1.9]
coxB (KDB89_09790): cytochrome c oxidase subunit II [K02275; EC 7.1.1.9]
KDB89_09740: heme-copper oxidase subunit III [K02276; EC 7.1.1.9]
KDB89_02125: L-fucose mutarotase [K02431; EC 5.1.3.29]
KDB89_12900: fucose isomerase [K02431; EC 5.1.3.29]
nagB (KDB89_02520): glucosamine-6-phosphate deaminase [K02564; EC 3.5.99.6]
KDB89_01690: NAD(P)/FAD-dependent oxidoreductase [K03885; EC 1.6.5.9]
KDB89_09745: c-type cytochrome [K03889; EC 7.1.1.8]
KDB89_09750: Rieske (2Fe-2S) protein [K03890; EC 7.1.1.8]
KDB89_09755: cytochrome b N-terminal domain-containing protein [K03891; EC 7.1.1.8]
KDB89_13200: AGE family epimerase/isomerase [K18479; EC 5.3.1.31]
KDB89_09780: cytochrome c oxidase subunit 4 [K27109; EC 7.1.1.9]

This pathway is Metabolic pathways - Tessaracoccus palaemonis.
KEGG pathway tej01100

## Modules complete in this genome
Valine/isoleucine biosynthesis, pyruvate => valine / 2-oxobutanoate => isoleucine (M00019)
Serine biosynthesis, glycerate-3P => serine (M00020)
Cysteine biosynthesis, serine => cysteine (M00021)
Phenylalanine biosynthesis, chorismate => phenylpyruvate => phenylalanine (M00024)
Tyrosine biosynthesis, chorismate => HPP => tyrosine (M00025)
C10-C20 isoprenoid biosynthesis, bacteria (M00364)
C10-C20 isoprenoid biosynthesis, archaea (M00365)
Histidine biosynthesis, PRPP => histidine (M00026)
Ornithine biosynthesis, glutamate => ornithine (M00028)
De novo purine biosynthesis, PRPP + glutamine => IMP (M00048)
Adenine ribonucleotide biosynthesis, IMP => ADP,ATP (M00049)
Guanine ribonucleotide biosynthesis, IMP => GDP,GTP (M00050)
Pyrimidine ribonucleotide biosynthesis, UMP => UDP/UTP,CDP/CTP (M00052)
Deoxyribonucleotide biosynthesis, ADP/GDP/CDP/UDP => dATP/dGTP/dCTP/dUTP (M00053)
beta-Oxidation, acyl-CoA synthesis (M00086)
NADH:quinone oxidoreductase, prokaryotes (M00144)
Citrate cycle, first carbon oxidation, oxaloacetate => 2-oxoglutarate (M00010)
Citrate cycle, second carbon oxidation, 2-oxoglutarate => oxaloacetate (M00011)
Glycolysis, core module involving three-carbon compounds (M00002)
Pentose phosphate pathway (Pentose phosphate cycle) (M00004)
PRPP biosynthesis, ribose-5P => PRPP (M00005)
Pentose phosphate pathway, oxidative phase, glucose-6P => ribulose-5P (M00006)
Glycolysis (Embden-Meyerhof pathway), glucose => pyruvate (M00001)
Pentose phosphate pathway, non-oxidative phase, fructose-6P => ribose-5P (M00007)
Citrate cycle (TCA cycle, Krebs cycle) (M00009)
Proline biosynthesis, glutamate => proline (M00015)
Lysine biosynthesis, succinyl-DAP pathway, aspartate => lysine (M00016)
Methionine biosynthesis, aspartate => homoserine => methionine (M00017)
Threonine biosynthesis, aspartate => homoserine => threonine (M00018)
Coenzyme A biosynthesis, pantothenate => CoA (M00120)
C5 isoprenoid biosynthesis, non-mevalonate pathway (M00096)
Cytochrome bc1 complex respiratory unit (M00151)
Cytochrome c oxidase, prokaryotes (M00155)
UDP-Glc biosynthesis, Glc => UDP-Glc (M00549)
Isoleucine biosynthesis, threonine => 2-oxobutanoate => isoleucine (M00570)
F-type ATPase, prokaryotes and chloroplasts (M00157)
Phosphate acetyltransferase-acetate kinase pathway, acetyl-CoA => acetate (M00579)
Leucine biosynthesis, 2-oxoisovalerate => 2-oxoisocaproate (M00432)
Pyruvate oxidation, pyruvate => acetyl-CoA (M00307)
Arginine biosynthesis, ornithine => arginine (M00844)
dTDP-L-Rha biosynthesis, Glc-1P => dTDP-L-Rha (M00793)
Lipoic acid biosynthesis, plants and bacteria, octanoyl-ACP => dihydrolipoyl-E2/H (M00881)
Pyrimidine deoxyribonucleotide biosynthesis, UDP => dTTP (M00938)
Proline degradation, proline => glutamate (M00970)
UDP-GlcNAc biosynthesis, prokaryotes, Fru-6P => UDP-GlcNAc (M00909)
UDP-MurNAc biosynthesis, Fru-6P => UDP-MurNAc (M00995)
GDP-L-Fuc biosynthesis, GDP-Man => GDP-L-Fuc (M01016)
UDP-Galf biosynthesis, UDP-Glc => UDP-Galf (M01004)
GDP-Man biosynthesis, Fru-6P => GDP-Man (M01000)
